Cardiolipin Biosynthesis CL(i-13:0/i-12:0/i-16:0/i-16:0) (SMP0057074, PW057995)

Organism: Homo sapiens
Category: Disease

Summary:
Cardiolipin (CL) is an important component of the inner mitochondrial membrane where it constitutes about 20% of the total lipid composition. It is essential for the optimal function of numerous enzymes that are involved in mitochondrial energy metabolism. (Wikipedia) Cardiolipin biosynthesis occurs mainly in the mitochondria, but there also exists an alternative synthesis route for CDP-diacylglycerol that takes place in the endoplasmic reticulum. This second route may supplement this pathway. All membrane-localized enzymes are coloured dark green in the image. First, dihydroxyacetone phosphate (or glycerone phosphate) from glycolysis is used by the cytosolic enzyme glycerol-3-phosphate dehydrogenase [NAD(+)] to synthesize sn-glycerol 3-phosphate. Second, the mitochondrial outer membrane enzyme glycerol-3-phosphate acyltransferase esterifies an acyl-group to the sn-1 position of sn-glycerol 3-phosphate to form 1-acyl-sn-glycerol 3-phosphate (lysophosphatidic acid or LPA). Third, the enzyme 1-acyl-sn-glycerol-3-phosphate acyltransferase converts LPA into phosphatidic acid (PA or 1,2-diacyl-sn-glycerol 3-phosphate) by esterifying an acyl-group to the sn-2 position of the glycerol backbone. PA is then transferred to the inner mitochondrial membrane to continue cardiolipin synthesis. Fourth, magnesium-dependent phosphatidate cytidylyltransferase catalyzes the conversion of PA into CDP-diacylglycerol. Fifth, CDP-diacylglycerol--glycerol-3-phosphate 3-phosphatidyltransferase synthesizes phosphatidylglycerophosphate (PGP). Sixth, phosphatidylglycerophosphatase and protein-tyrosine phosphatase dephosphorylates PGP to form phosphatidylglycerol (PG). Last, cardiolipin synthase catalyzes the synthesis of cardiolipin by transferring a phosphatidyl group from a second CDP-diacylglycerol to PG. It requires a divalent metal cation cofactor. Newly synthesized cardiolipins undergo remodeling, a process carried out by the enzyme tafazzin. A mutated tafazzin gene disrupts this post-synthetic remodeling and causes Barth syndrome (BTHS), an X-linked human disease (PMID: 16973164). BTHS patients seem to lack acyl specificity and consequently, many potential cardiolipin species can exist (PMID: 16226238).

Proteins:
Phosphatidate cytidylyltransferase 2 (CDS2, O95674); Cardiolipin synthase (CRLS1, Q9UJA2); CDP-diacylglycerol--glycerol-3-phosphate 3-phosphatidyltransferase, mitochondrial (PGS1, Q32NB8); Glycerol-3-phosphate acyltransferase 1, mitochondrial (GPAM, Q9HCL2); Glycerol-3-phosphate dehydrogenase [NAD(+)], cytoplasmic (GPD1, P21695); Phosphatidylglycerophosphatase and protein-tyrosine phosphatase 1 (PTPMT1, Q8WUK0); 1-acyl-sn-glycerol-3-phosphate acyltransferase epsilon (AGPAT5, Q9NUQ2)

Metabolites:
CDP-DG(i-13:0/i-12:0); CDP-DG(i-16:0/i-16:0); CL(i-13:0/i-12:0/i-16:0/i-16:0); Coenzyme A; Cytidine monophosphate; Cytidine triphosphate; Dihydroxyacetone phosphate; Glycerol 3-phosphate; Hydrogen Ion; Isododecanoyl-CoA; Isotridecanoyl-CoA; LPA(i-13:0/0:0); NAD; NADH; PA(i-13:0/i-12:0); PG(i-13:0/i-12:0); PGP(i-13:0/i-12:0); Phosphate; Pyrophosphate; Water

Reactions:
1. NADH + Dihydroxyacetone phosphate + Hydrogen Ion => NAD + Glycerol 3-phosphate; catalysed by Glycerol-3-phosphate dehydrogenase [NAD(+)], cytoplasmic (GPD1)
2. Isotridecanoyl-CoA + Glycerol 3-phosphate => Coenzyme A + LPA(i-13:0/0:0); catalysed by Glycerol-3-phosphate acyltransferase 1, mitochondrial (GPAM)
3. LPA(i-13:0/0:0) + Isododecanoyl-CoA => Coenzyme A + PA(i-13:0/i-12:0); catalysed by 1-acyl-sn-glycerol-3-phosphate acyltransferase epsilon (AGPAT5)
4. Cytidine triphosphate + PA(i-13:0/i-12:0) => CDP-DG(i-13:0/i-12:0) + Pyrophosphate; catalysed by Phosphatidate cytidylyltransferase 2 (CDS2); EC 2.7.7.41
5. CDP-DG(i-13:0/i-12:0) + Glycerol 3-phosphate => Cytidine monophosphate + PGP(i-13:0/i-12:0); catalysed by CDP-diacylglycerol--glycerol-3-phosphate 3-phosphatidyltransferase, mitochondrial (PGS1); EC 2.7.8.5
6. Water + PGP(i-13:0/i-12:0) => PG(i-13:0/i-12:0) + Phosphate; catalysed by Phosphatidylglycerophosphatase and protein-tyrosine phosphatase 1 (PTPMT1)
7. CDP-DG(i-16:0/i-16:0) + PG(i-13:0/i-12:0) => Cytidine monophosphate + CL(i-13:0/i-12:0/i-16:0/i-16:0); catalysed by Cardiolipin synthase (CRLS1)

Linked pathways:
Glycolysis via Dihydroxyacetone phosphate

References:
PMID 16678169, PMID 21173190, PMID 22409430, PMID 18238778, PMID 16460752, PMID 24549054, PMID 7772607, PMID 14702039, PMID 17974005